Cardiolipin Biosynthesis CL(18:1(11Z)/10:0/10:0/10:0) (SMP0669458)

Organism: Escherichia coli (strain SMS-3-5 / SECEC)
Category: Metabolite Pathway / Metabolic
Propagated by homology from SMP0641523

Summary
Phospholipids are membrane components in E. coli. The major phospholipids of E. coli are phosphatidylethanolamine, phosphatidylglycerol, and cardiolipin. All phospholipids contain sn-glycerol-3-phosphate esterified with fatty acids at the sn-1 and sn-2 positions. The reaction starts from a glycerone phosphate (dihydroxyacetone phosphate) produced in glycolysis. The glycerone phosphate is transformed into an sn-glycerol 3-phosphate (glycerol 3 phosphate) by NADPH-driven glycerol-3-phosphate dehydrogenase. sn-Glycerol 3-phosphate is transformed to a 1-acyl-sn-glycerol 3-phosphate (lysophosphatidic acid). This can be achieved by an sn-glycerol-3-phosphate acyltransferase that interacts either with a long-chain acyl-CoA or with an acyl-[acp]. The 1-acyl-sn-glycerol 3-phosphate is transformed into a 1,2-diacyl-sn-glycerol 3-phosphate (phosphatidic acid) through a 1-acylglycerol-3-phosphate O-acyltransferase. This compound is then converted into a CPD-diacylglycerol through a CTP phosphatidate cytididyltransferase. CPD-diacylglycerol can be transformed either into an L-1-phosphatidylserine or an L-1-phosphatidylglycerol-phosphate through a phosphatidylserine synthase or a phosphatidylglycerophosphate synthase, respectively. The L-1-phosphatidylserine transforms into L-1-phosphatidylethanolamine through a phosphatidylserine decarboxylase. On the other hand, L-1-phosphatidylglycerol-phosphate gets transformed into an L-1-phosphatidyl-glycerol through a phosphatidylglycerophosphatase. These 2 products combine to produce a cardiolipin and an ethanolamine. The L-1 phosphatidyl-glycerol can also interact with cardiolipin synthase resulting in a glycerol and a cardiolipin.

References
PMID 18708504